D-Alanine metabolism in Bordetella hinzii
Subsystem of KBase model GCF_001078275.1, a genome-scale metabolic model of Bordetella hinzii. It holds 3 reactions and 2 genes.
The model file names no subsystems; reactions are grouped by the subsystem or pathway that their identifiers have in BiGG, VMH, KEGG or MetaCyc, so a group may be only a fragment of its pathway.

1. alanine racemase, EC 5.1.1.1
   L-Alanine <=> D-Alanine  (cytosol)
   Genes: ACR54_RS06685

2. D-Alanine:2-oxoglutarate aminotransferase, EC 2.6.1.21
   2-Oxoglutarate + D-Alanine <=> Pyruvate + D-Glutamate  (cytosol)
   Genes: ACR54_RS00775

3. D-AlanineD-Alanine ligase (ADP-forming), EC 6.3.2.4
   ATP + 2 D-Alanine => ADP + Phosphate + H+ + Ala-Ala  (cytosol)

Genes: ACR54_RS00775, ACR54_RS06685